gapfilled (petemeng/metagenomics-best-practices): Fatty acid synthesis
Organism: an organism or community that the file does not name
4 reactions and 7 genes.
The model file names no subsystems; reactions are grouped by the subsystem or pathway that their identifiers have in BiGG, VMH, KEGG or MetaCyc, so a group may be only a fragment of its pathway.

reaction | equation | compartment | EC | gene rule | PMID
FASC141ACP: Fatty acid biosynthesis (n-C14:1) | Dodecanoyl-ACP (n-C12:0ACP) + 2 H+ + Malonyl-[acyl-carrier protein] + NADPH → Acyl carrier protein + CO2 + H2O + NADP+ + Cis-tetradec-7-enoyl-[acyl-carrier protein] (n-C14:1) | cytosol | - | SGB_021__k141_54834_3 or (SGB_021__k141_41678_8 and SGB_021__k141_54834_3) | -
KAS13: B-ketoacyl synthetase (octadecanoate) | Acetyl-CoA + 23 H+ + 8 Malonyl CoA + 16 NADPH → 8 CO2 + 9 CoA + 7 H2O + 16 NADP+ + Octadecanoate (n-C18:0) | cytosol | 2.3.1.41 | (SGB_021__k141_23862_7 and SGB_021__k141_31727_8 and SGB_021__k141_41678_6 and SGB_021__k141_41678_8) or (SGB_021__k141_41678_6 and SGB_021__k141_41678_8 and SGB_021__k141_43557_2 and SGB_021__k141_46679_37) | -
KAS17: B-ketoacyl synthetase (n-C18:1) | Acetyl-CoA + 22 H+ + 8 Malonyl CoA + 15 NADPH → 8 CO2 + 9 CoA + 7 H2O + 15 NADP+ + Octadecenoate (n-C18:1) | cytosol | - | (SGB_021__k141_23862_7 and SGB_021__k141_31727_8 and SGB_021__k141_41678_6 and SGB_021__k141_41678_8) or (SGB_021__k141_41678_6 and SGB_021__k141_41678_8 and SGB_021__k141_43557_2 and SGB_021__k141_46679_37) | -
KAS7: B-ketoacyl synthetase (n-C16:1) | Acetyl-CoA + 19 H+ + 7 Malonyl CoA + 13 NADPH → 7 CO2 + 8 CoA + 6 H2O + Hexadecenoate (n-C16:1) + 13 NADP+ | cytosol | - | (SGB_021__k141_23862_7 and SGB_021__k141_31727_8 and SGB_021__k141_41678_6 and SGB_021__k141_41678_8) or (SGB_021__k141_41678_6 and SGB_021__k141_41678_8 and SGB_021__k141_43557_2 and SGB_021__k141_46679_37) | -